A KEGG organism pathway
Organism: Phreatobacter aquaticus (Prokaryotes > Bacteria > Alphaproteobacteria > Phreatobacter)
Genes are placed on KEGG's reference pathway by orthology. The organism may not use every step.
Only part of this genome's gene assignments is listed here. (part 6 of 8)

Further reactions
3-Oxostearoyl-[acp] <=> (3R)-3-Hydroxyoctadecanoyl-[acyl-carrier protein]. 3-Oxostearoyl-[acp] + NADPH + H+ <=> (3R)-3-Hydroxyoctadecanoyl-[acyl-carrier protein] + NADP+ (R07763, EC 1.1.1.100). Catalysed by 3-oxoacyl-[acyl-carrier protein] reductase: E8L99_04595, E8L99_11395, E8L99_11815, E8L99_12110, E8L99_12120, E8L99_14725, fabG, E8L99_19440, E8L99_21740, E8L99_22405.
(3R)-3-Hydroxyoctadecanoyl-[acyl-carrier protein] <=> (2E)-Octadecenoyl-[acp]. (3R)-3-Hydroxyoctadecanoyl-[acyl-carrier protein] <=> (2E)-Octadecenoyl-[acp] + H2O (R07764, EC 2.3.1.-, 4.2.1.-). Catalysed by 3-hydroxyacyl-[acyl-carrier-protein] dehydratase: fabZ, E8L99_21755.
(2E)-Octadecenoyl-[acp] <=> Octadecanoyl-[acyl-carrier protein]. (2E)-Octadecenoyl-[acp] + NADH + H+ <=> Octadecanoyl-[acyl-carrier protein] + NAD+ (R07765, EC 1.3.1.9). Catalysed by enoyl-[acyl-carrier protein] reductase I: fabI.
Retinol <=> Retinal. Retinol + NAD+ <=> Retinal + NADH + H+ (R02124, EC 1.1.1.1). Catalysed by S-(hydroxymethyl)glutathione dehydrogenase / alcohol dehydrogenase: E8L99_04880; alcohol dehydrogenase, propanol-preferring: E8L99_00355.
CoA <=> Acyl-carrier protein. CoA + Apo-[acyl-carrier protein] <=> Adenosine 3',5'-bisphosphate + Acyl-carrier protein (R01625, EC 2.7.8.7, 2.7.8.-). Catalysed by holo-[acyl-carrier protein] synthase: E8L99_15395; 4'-phosphopantetheinyl transferase: E8L99_00500.
Pantetheine 4'-phosphate <=> Dephospho-CoA. Dephospho-CoA + H2O <=> Pantetheine 4'-phosphate + AMP (R03036, EC 3.6.1.9). Catalysed by nucleoside triphosphate diphosphatase: mazG (E8L99_17745).
Acetyl-CoA <=> Malonyl-CoA. Malonyl-CoA <=> Acetyl-CoA + CO2 (R00233, EC 4.1.1.9). Catalysed by malonyl-CoA decarboxylase: E8L99_06195.
Acetoacetyl-CoA <=> Acetoacetate. Succinyl-CoA + Acetoacetate <=> Succinate + Acetoacetyl-CoA (R00410, EC 2.8.3.5). Catalysed by 3-oxoacid CoA-transferase subunit A: E8L99_02970; 3-oxoacid CoA-transferase subunit B: E8L99_02965.
Acetoacetyl-CoA <=> (S)-3-Hydroxybutanoyl-CoA. (S)-3-Hydroxybutanoyl-CoA + NADP+ <=> Acetoacetyl-CoA + NADPH + H+ (R01976, EC 1.1.1.157). Catalysed by 3-hydroxybutyryl-CoA dehydrogenase: E8L99_04150.
(S)-3-Hydroxybutanoyl-CoA <=> (R)-3-Hydroxybutanoyl-CoA (R03276, EC 5.1.2.3). Catalysed by 3-hydroxyacyl-CoA dehydrogenase / enoyl-CoA hydratase / 3-hydroxybutyryl-CoA epimerase: E8L99_08200.
(R)-3-Hydroxybutanoyl-CoA <=> Poly-beta-hydroxybutyrate. n (R)-3-Hydroxybutanoyl-CoA <=> Poly-beta-hydroxybutyrate + n CoA (R04254, EC 2.3.1.304). Catalysed by poly[(R)-3-hydroxyalkanoate] polymerase subunit PhaC: E8L99_00520, E8L99_04920, phaC (E8L99_18585).
Poly-beta-hydroxybutyrate <=> (R)-3-((R)-3-Hydroxybutanoyloxy)butanoate. Poly-beta-hydroxybutyrate + H2O <=> Poly[(R)-3-hydroxybutanoate]x + (R)-3-((R)-3-Hydroxybutanoyloxy)butanoate (R05118, EC 3.1.1.75). Catalysed by poly(3-hydroxybutyrate) depolymerase: E8L99_05840, phaZ (E8L99_10455).
3-Oxopropanoate <=> beta-Alanine. L-Alanine + 3-Oxopropanoate <=> Pyruvate + beta-Alanine (R00907, EC 2.6.1.18). Catalysed by beta-alanine--pyruvate transaminase: E8L99_04875.
Methylmalonate <=> (R)-Methylmalonyl-CoA. Methylmalonate + CoA + ATP <=> (R)-Methylmalonyl-CoA + AMP + Diphosphate (R03383, EC 6.2.1.-). Catalysed by malonyl-CoA/methylmalonyl-CoA synthetase: E8L99_13880.
2,5-Dichloro-4-oxohex-2-enedioate <=> 2,5-Dichloro-carboxymethylenebut-2-en-4-olide. 2,5-Dichloro-carboxymethylenebut-2-en-4-olide + H2O <=> 2,5-Dichloro-4-oxohex-2-enedioate (R06835, EC 3.1.1.45). Catalysed by carboxymethylenebutenolidase: E8L99_05745.
L-Glutamate <=> L-Glutamine. L-Glutamine + H2O <=> L-Glutamate + Ammonia (R00256, EC 3.5.1.2, 6.3.5.5). Catalysed by carbamoyl-phosphate synthase large subunit: carB; carbamoyl-phosphate synthase small subunit: carA; phosphoribosylformylglycinamidine synthase subunit PurQ / glutaminase: purQ.
L-Glutamate <=> D-Glutamate (R00260, EC 5.1.1.3). Catalysed by glutamate racemase: E8L99_20710.
2-Oxoglutarate <=> L-Glutamate. 2 L-Glutamate + NADP+ <=> L-Glutamine + 2-Oxoglutarate + NADPH + H+ (R00114, EC 1.4.1.13). Catalysed by glutamate synthase (NADPH) large chain: gltB; glutamate synthase (NADPH) small chain: E8L99_00740.
L-Glutamate <=> (S)-1-Pyrroline-5-carboxylate. (S)-1-Pyrroline-5-carboxylate + NAD+ + 2 H2O <=> L-Glutamate + NADH + H+ (R00707, EC 1.2.1.88). Catalysed by RHH-type transcriptional regulator, proline utilization regulon repressor / proline dehydrogenase / delta 1-pyrroline-5-carboxylate dehydrogenase: putA.
2-Oxoglutarate <=> L-Glutamate. L-Glutamate + NAD+ + H2O <=> 2-Oxoglutarate + Ammonia + NADH + H+ (R00243, EC 1.4.1.2). Catalysed by glutamate dehydrogenase: E8L99_04160.
Glyoxylate <=> Glycolate. Glycolate + NADP+ <=> Glyoxylate + NADPH + H+ (R00465, EC 1.1.1.79). Catalysed by glyoxylate/hydroxypyruvate reductase: E8L99_01525, E8L99_08830.
(4R)-4-Hydroxy-2-oxoglutarate <=> L-erythro-4-Hydroxyglutamate. L-erythro-4-Hydroxyglutamate + 2-Oxoglutarate <=> (4R)-4-Hydroxy-2-oxoglutarate + L-Glutamate (R05052, EC 2.6.1.1). Catalysed by aspartate aminotransferase: E8L99_22235.
L-erythro-4-Hydroxyglutamate <=> L-1-Pyrroline-3-hydroxy-5-carboxylate. L-1-Pyrroline-3-hydroxy-5-carboxylate + NAD+ + 2 H2O <=> L-erythro-4-Hydroxyglutamate + NADH + H+ (R04444, EC 1.2.1.88). Catalysed by RHH-type transcriptional regulator, proline utilization regulon repressor / proline dehydrogenase / delta 1-pyrroline-5-carboxylate dehydrogenase: putA.
L-erythro-4-Hydroxyglutamate <=> L-1-Pyrroline-3-hydroxy-5-carboxylate. L-1-Pyrroline-3-hydroxy-5-carboxylate + NADP+ + 2 H2O <=> L-erythro-4-Hydroxyglutamate + NADPH + H+ (R04445, EC 1.2.1.88). Catalysed by RHH-type transcriptional regulator, proline utilization regulon repressor / proline dehydrogenase / delta 1-pyrroline-5-carboxylate dehydrogenase: putA.
L-erythro-4-Hydroxyglutamate <=> L-4-Hydroxyglutamate semialdehyde. L-erythro-4-Hydroxyglutamate + NADH + H+ <=> L-4-Hydroxyglutamate semialdehyde + NAD+ + H2O (R05051, EC 1.2.1.88). Catalysed by RHH-type transcriptional regulator, proline utilization regulon repressor / proline dehydrogenase / delta 1-pyrroline-5-carboxylate dehydrogenase: putA.
(4R)-4-Hydroxy-2-oxoglutarate <=> L-erythro-4-Hydroxyglutamate. D-Aspartate + (4R)-4-Hydroxy-2-oxoglutarate <=> Oxaloacetate + L-erythro-4-Hydroxyglutamate (R05053, EC 2.6.1.21). Catalysed by D-alanine transaminase: E8L99_17760.
Glyoxylate <=> Glycolate. Glycolate + Acceptor <=> Glyoxylate + Reduced acceptor (R00476, EC 1.1.99.14). Catalysed by glycolate dehydrogenase FAD-linked subunit: E8L99_04975; glycolate dehydrogenase FAD-binding subunit: E8L99_04970; glycolate dehydrogenase iron-sulfur subunit: E8L99_04965.
L-Serine + Glyoxylate <=> Glycine + Hydroxypyruvate. L-Serine + Pyruvate <=> Hydroxypyruvate + L-Alanine (R00585, EC 2.6.1.51). Catalysed by alanine-glyoxylate transaminase / serine-glyoxylate transaminase / serine-pyruvate transaminase: E8L99_12595, E8L99_12835.
Pyridoxine <=> Pyridoxine phosphate. ATP + Pyridoxine <=> ADP + Pyridoxine phosphate (R01909, EC 2.7.1.35). Catalysed by pyridoxine kinase: pdxY (E8L99_10795).
Glycine <=> L-Threonine. L-Threonine <=> Glycine + Acetaldehyde (R00751, EC 4.1.2.48). Catalysed by threonine aldolase: E8L99_00745.
Pyruvate <=> (S)-Lactate. (S)-Lactate + 2 Ferricytochrome c <=> Pyruvate + 2 Ferrocytochrome c + 2 H+ (R00196, EC 1.1.2.3). Catalysed by L-lactate dehydrogenase (cytochrome): E8L99_09385.
Acetate <=> Acetyl adenylate. ATP + Acetate <=> Diphosphate + Acetyl adenylate (R00316, EC 6.2.1.1). Catalysed by acetyl-CoA synthetase: acs, E8L99_11420, E8L99_11560.
Acetyl adenylate <=> Acetyl-CoA. Acetyl adenylate + CoA <=> AMP + Acetyl-CoA (R00236, EC 6.2.1.1). Catalysed by acetyl-CoA synthetase: acs, E8L99_11420, E8L99_11560.
Acetaldehyde <=> Acetate. Acetaldehyde + NAD+ + H2O <=> Acetate + NADH + H+ (R00710, EC 1.2.1.3). Catalysed by aldehyde dehydrogenase (NAD+): E8L99_14750, E8L99_22400.
Acetaldehyde <=> Phosphonoacetaldehyde. Phosphonoacetaldehyde + H2O <=> Acetaldehyde + Orthophosphate (R00747, EC 3.11.1.1). Catalysed by phosphonoacetaldehyde hydrolase: E8L99_00360.
Methylphosphonate <=> alpha-D-Ribose 1-methylphosphonate 5-triphosphate. ATP + Methylphosphonate <=> alpha-D-Ribose 1-methylphosphonate 5-triphosphate + Adenine (R10185, EC 2.7.8.37). Catalysed by alpha-D-ribose 1-methylphosphonate 5-triphosphate synthase subunit PhnL: phnL (E8L99_01020); alpha-D-ribose 1-methylphosphonate 5-triphosphate synthase subunit PhnI: E8L99_01005; alpha-D-ribose 1-methylphosphonate 5-triphosphate synthase subunit PhnH: phnH (E8L99_01000); alpha-D-ribose 1-methylphosphonate 5-triphosphate synthase subunit PhnG: phnG (E8L99_00995).
alpha-D-Ribose 1-methylphosphonate 5-triphosphate <=> alpha-D-Ribose 1-methylphosphonate 5-phosphate. alpha-D-Ribose 1-methylphosphonate 5-triphosphate + H2O <=> alpha-D-Ribose 1-methylphosphonate 5-phosphate + Diphosphate (R10186, EC 3.6.1.63). Catalysed by alpha-D-ribose 1-methylphosphonate 5-triphosphate diphosphatase: E8L99_01025.
alpha-D-Ribose 1-methylphosphonate 5-phosphate <=> alpha-D-Ribose 1,2-cyclic phosphate 5-phosphate. alpha-D-Ribose 1-methylphosphonate 5-phosphate + S-Adenosyl-L-methionine + Reduced acceptor <=> alpha-D-Ribose 1,2-cyclic phosphate 5-phosphate + Methane + L-Methionine + 5'-Deoxyadenosine + Acceptor (R10204, EC 4.7.1.1). Catalysed by alpha-D-ribose 1-methylphosphonate 5-phosphate C-P lyase: E8L99_01010.
alpha-D-Ribose 1,2-cyclic phosphate 5-phosphate <=> D-Ribose 1,5-bisphosphate. alpha-D-Ribose 1,2-cyclic phosphate 5-phosphate + H2O <=> D-Ribose 1,5-bisphosphate (R10205, EC 3.1.4.55). Catalysed by phosphoribosyl 1,2-cyclic phosphate phosphodiesterase: E8L99_17710.
D-Ribose 1,5-bisphosphate <=> 5-Phospho-alpha-D-ribose 1-diphosphate. D-Ribose 1,5-bisphosphate + ATP <=> 5-Phospho-alpha-D-ribose 1-diphosphate + ADP (R06836, EC 2.7.4.23). Catalysed by ribose 1,5-bisphosphokinase: phnN (E8L99_01030).
(S)-Lactate <=> Lactoyl-CoA. Lactoyl-CoA + Propanoate <=> (S)-Lactate + Propanoyl-CoA (R01449, EC 2.8.3.1). Catalysed by propionate CoA-transferase: E8L99_03505.
Pyruvate <=> (R)-Lactate. (R)-Lactate + 2 Ferricytochrome c <=> Pyruvate + 2 Ferrocytochrome c + 2 H+ (R00197, EC 1.1.2.4). Catalysed by D-lactate dehydrogenase (cytochrome): E8L99_10200, E8L99_14845, E8L99_19875.
Acetyl phosphate <=> Acetate. Acetyl phosphate + H2O <=> Acetate + Orthophosphate (R00317, EC 3.6.1.7). Catalysed by acylphosphatase: E8L99_15415.
Pyruvate <=> L-Cysteine. L-Cysteine + H2O <=> Hydrogen sulfide + Pyruvate + Ammonia (R00782, EC 4.4.1.13). Catalysed by cysteine-S-conjugate beta-lyase: metC; cysteine-S-conjugate beta-lyase: E8L99_01195.
L-Cystine <=> Thiocysteine. L-Cystine + H2O <=> Pyruvate + Ammonia + Thiocysteine (R02408, EC 4.4.1.13). Catalysed by cysteine-S-conjugate beta-lyase: metC; cysteine-S-conjugate beta-lyase: E8L99_01195.
L-Cysteate <=> 3-Sulfopyruvate. L-Cysteate + 2-Oxoglutarate <=> 3-Sulfopyruvate + L-Glutamate (R02433, EC 2.6.1.1). Catalysed by aspartate aminotransferase: E8L99_22235.
Pyruvate <=> D-Alanine. D-Alanine + 2-Oxoglutarate <=> Pyruvate + D-Glutamate (R01148, EC 2.6.1.21). Catalysed by D-alanine transaminase: E8L99_17760.
D-Alanine <=> D-Alanyl-D-alanine. ATP + 2 D-Alanine <=> ADP + Orthophosphate + D-Alanyl-D-alanine (R01150, EC 6.3.2.4). Catalysed by D-alanine-D-alanine ligase: E8L99_10145.
Pyruvate <=> D-Alanine. D-Amino acid + Pyruvate <=> 2-Oxo acid + D-Alanine (R01344, EC 2.6.1.21). Catalysed by D-alanine transaminase: E8L99_17760.
Pyruvate <=> Mercaptopyruvate. Mercaptopyruvate + Thioredoxin <=> Hydrogen sulfide + Pyruvate + Thioredoxin disulfide (R03105, EC 2.8.1.2). Catalysed by thiosulfate/3-mercaptopyruvate sulfurtransferase: sseA (E8L99_16440).
3-Sulfinylpyruvate <=> 3-Sulfino-L-alanine. 3-Sulfino-L-alanine + 2-Oxoglutarate <=> 3-Sulfinylpyruvate + L-Glutamate (R02619, EC 2.6.1.1). Catalysed by aspartate aminotransferase: E8L99_22235.
L-Cysteine + [Enzyme]-cysteine <=> [Enzyme]-S-sulfanylcysteine. [Enzyme]-cysteine + L-Cysteine <=> [Enzyme]-S-sulfanylcysteine + L-Alanine (R07460, EC 2.8.1.7). Catalysed by cysteine desulfurase: E8L99_18680.
Mercaptopyruvate <=> L-Cysteine. L-Cysteine + 2-Oxoglutarate <=> Mercaptopyruvate + Glutamate (R00896, EC 2.6.1.1). Catalysed by aspartate aminotransferase: E8L99_22235.
Phosphoenolpyruvate <=> Pyruvate. Nucleoside triphosphate + Pyruvate <=> NDP + Phosphoenolpyruvate (R02320, EC 2.7.1.40). Catalysed by pyruvate kinase: pyk.
Glyoxylate <=> Glycolate. Glycolate + NAD+ <=> Glyoxylate + NADH + H+ (R00717, EC 1.1.1.26). Catalysed by glyoxylate reductase: E8L99_04955.
2-Oxoglutarate <=> Succinyl-CoA. 2-Oxoglutarate + CoA + NAD+ <=> Succinyl-CoA + CO2 + NADH + H+ (R08549, EC 1.2.1.105). Catalysed by 2-oxoglutarate dehydrogenase E1 component: E8L99_10990; dihydrolipoyl dehydrogenase: E8L99_10965, lpdA; 2-oxoglutarate dehydrogenase E2 component (dihydrolipoamide succinyltransferase): odhB.
D-Glutamate <=> D-Glutamine. D-Glutamine + H2O <=> D-Glutamate + Ammonia (R01579, EC 3.5.1.2). Catalysed by phosphoribosylformylglycinamidine synthase subunit PurQ / glutaminase: purQ.
(3S)-Citramalyl-CoA <=> (S)-2-Methylmalate. Succinyl-CoA + (S)-2-Methylmalate <=> Succinate + (3S)-Citramalyl-CoA (R03154, EC 2.8.3.22). Catalysed by itaconate CoA-transferase: E8L99_12460.
5'-Methylthioadenosine <=> 5'-S-Methyl-5'-thioinosine. 5'-Methylthioadenosine + H2O <=> 5'-S-Methyl-5'-thioinosine + Ammonia (R09660, EC 3.5.4.31). Catalysed by 5-methylthioadenosine/S-adenosylhomocysteine deaminase: E8L99_01315, E8L99_10710.
Succinate semialdehyde <=> 2,4-Dihydroxyhept-2-enedioate. Succinate semialdehyde + Pyruvate <=> 2,4-Dihydroxyhept-2-enedioate (R01647, EC 4.1.2.52). Catalysed by 4-hydroxy-2-oxoheptanedioate aldolase: E8L99_05815, E8L99_20705.
4-Hydroxybutanoic acid <=> Succinate semialdehyde. 4-Hydroxybutanoic acid + NAD+ <=> Succinate semialdehyde + NADH + H+ (R01644, EC 1.1.1.61). Catalysed by 4-hydroxybutyrate dehydrogenase / sulfolactaldehyde 3-reductase: E8L99_05025.
2-Hydroxy-6-oxoocta-2,4,7-trienoate <=> 3-Vinylcatechol. 3-Vinylcatechol + Oxygen <=> 2-Hydroxy-6-oxoocta-2,4,7-trienoate (R05404, EC 1.13.11.2). Catalysed by catechol 2,3-dioxygenase: E8L99_07025, E8L99_11820.
2-Methylpropanoyl-CoA <=> 2-Methylprop-2-enoyl-CoA. 2-Methylpropanoyl-CoA + Acceptor <=> 2-Methylprop-2-enoyl-CoA + Reduced acceptor (R02661, EC 1.3.8.1, 1.3.8.5, 1.3.8.7). Catalysed by butyryl-CoA dehydrogenase: E8L99_08330, E8L99_11430; acyl-CoA dehydrogenase: E8L99_00230, E8L99_01105, E8L99_01495, E8L99_06795, E8L99_09245, E8L99_09255, E8L99_09380, E8L99_11435, E8L99_22950, E8L99_23560; short-chain 2-methylacyl-CoA dehydrogenase: E8L99_06115.
2-Methylprop-2-enoyl-CoA <=> (S)-3-Hydroxyisobutyryl-CoA. 2-Methylprop-2-enoyl-CoA + H2O <=> (S)-3-Hydroxyisobutyryl-CoA (R04224, EC 4.2.1.17). Catalysed by enoyl-CoA hydratase: E8L99_06190, E8L99_08555; 3-hydroxyacyl-CoA dehydrogenase / enoyl-CoA hydratase / 3-hydroxybutyryl-CoA epimerase: E8L99_08200.
(S)-3-Hydroxyisobutyrate <=> (S)-Methylmalonate semialdehyde. (S)-3-Hydroxyisobutyrate + NAD+ <=> (S)-Methylmalonate semialdehyde + NADH + H+ (R05066, EC 1.1.1.31). Catalysed by 3-hydroxyisobutyrate dehydrogenase: E8L99_13915, mmsB (E8L99_14255).
(S)-Methylmalonate semialdehyde <=> Propanoyl-CoA. (S)-Methylmalonate semialdehyde + CoA + NAD+ <=> Propanoyl-CoA + CO2 + NADH + H+ (R00935, EC 1.2.1.27). Catalysed by malonate-semialdehyde dehydrogenase (acetylating) / methylmalonate-semialdehyde dehydrogenase: E8L99_02825.
(S)-Methylmalonate semialdehyde <=> Methylmalonate. (S)-Methylmalonate semialdehyde + NAD+ + H2O <=> Methylmalonate + NADH + H+ (R03869, EC 1.2.1.3). Catalysed by aldehyde dehydrogenase (NAD+): E8L99_14750, E8L99_22400.
(S)-Methylmalonate semialdehyde <=> L-3-Aminoisobutanoate. L-Alanine + (S)-Methylmalonate semialdehyde <=> Pyruvate + L-3-Aminoisobutanoate (R04187, EC 2.6.1.18). Catalysed by beta-alanine--pyruvate transaminase: E8L99_04875.
D-Phenylalanine <=> Phenylpyruvate. D-Phenylalanine + H2O + Quinone <=> Phenylpyruvate + Ammonia + Hydroquinone (R01374, EC 1.4.5.1). Catalysed by D-amino-acid dehydrogenase: E8L99_19415.
Phenylpyruvate <=> 2-Hydroxyphenylacetate. Phenylpyruvate + Oxygen <=> 2-Hydroxyphenylacetate + CO2 (R01372, EC 1.13.11.27). Catalysed by 4-hydroxyphenylpyruvate dioxygenase: hppD.
D-Phenylalanine <=> Phenylpyruvate. D-Phenylalanine + 2-Oxoglutarate <=> Phenylpyruvate + D-Glutamate (R01582, EC 2.6.1.21). Catalysed by D-alanine transaminase: E8L99_17760.
2-Phenylacetamide <=> Phenylacetic acid. 2-Phenylacetamide + H2O <=> Phenylacetic acid + Ammonia (R02540, EC 3.5.1.4). Catalysed by amidase: E8L99_01600, E8L99_06525, E8L99_10025, E8L99_12770.
3-Fumarylpyruvate <=> Fumarate + Pyruvate. 3-Fumarylpyruvate + H2O <=> Fumarate + Pyruvate (R01085, EC 3.7.1.20). Catalysed by fumarylpyruvate hydrolase: E8L99_03295, E8L99_12205.
Mandelonitrile <=> Prunasin. Prunasin + H2O <=> Mandelonitrile + D-Glucose (R02558, EC 3.2.1.21). Catalysed by beta-glucosidase: E8L99_20415.
Prunasin <=> Amygdalin. Prunasin + D-Glucose <=> Amygdalin + H2O (R02985, EC 3.2.1.21). Catalysed by beta-glucosidase: E8L99_20415.
Quercetin <=> Isoquercitrin. Isoquercitrin + H2O <=> Quercetin + beta-D-Glucose (R13065, EC 3.2.1.21). Catalysed by beta-glucosidase: E8L99_20415.
Ferulate <=> Feruloyl-CoA. Ferulate + CoA + ATP <=> Feruloyl-CoA + Products of ATP breakdown (R05744, EC 6.2.1.34). Catalysed by trans-feruloyl-CoA synthase: E8L99_07115.
Itaconate <=> Itaconyl-CoA. ATP + Itaconate + CoA <=> ADP + Orthophosphate + Itaconyl-CoA (R02404, EC 6.2.1.5). Catalysed by succinyl-CoA synthetase alpha subunit: sucD.
Itaconate <=> Itaconyl-CoA. Succinyl-CoA + Itaconate <=> Succinate + Itaconyl-CoA (R02407, EC 2.8.3.-). Catalysed by itaconate CoA-transferase: E8L99_12460.
Glycerone phosphate <=> Methylglyoxal. Glycerone phosphate <=> Methylglyoxal + Orthophosphate (R01016, EC 4.2.3.3). Catalysed by methylglyoxal synthase: E8L99_02870.
GTP <=> GMP. GTP + H2O <=> GMP + Diphosphate (R00426, EC 3.6.1.9). Catalysed by nucleoside triphosphate diphosphatase: mazG.
GTP <=> Guanosine 3'-diphosphate 5'-triphosphate. ATP + GTP <=> AMP + Guanosine 3'-diphosphate 5'-triphosphate (R00429, EC 2.7.6.5). Catalysed by GTP diphosphokinase / guanosine-3',5'-bis(diphosphate) 3'-diphosphatase: E8L99_15380.
Guanosine 3'-diphosphate 5'-triphosphate <=> Guanosine 3',5'-bis(diphosphate). Guanosine 3'-diphosphate 5'-triphosphate + H2O <=> Guanosine 3',5'-bis(diphosphate) + Orthophosphate (R03409, EC 3.6.1.11, 3.6.1.40). Catalysed by exopolyphosphatase / guanosine-5'-triphosphate,3'-diphosphate pyrophosphatase: E8L99_14650, E8L99_19310.
Guanosine 3',5'-bis(diphosphate) <=> GDP. Guanosine 3',5'-bis(diphosphate) + H2O <=> GDP + Diphosphate (R00336, EC 3.1.7.2). Catalysed by GTP diphosphokinase / guanosine-3',5'-bis(diphosphate) 3'-diphosphatase: E8L99_15380.
GDP <=> GTP. GTP + Pyruvate <=> GDP + Phosphoenolpyruvate (R00430, EC 2.7.1.40). Catalysed by pyruvate kinase: pyk.
GTP <=> 3',5'-Cyclic GMP. GTP <=> 3',5'-Cyclic GMP + Diphosphate (R00434, EC 4.6.1.1). Catalysed by adenylate cyclase: E8L99_02060, E8L99_06980, E8L99_09125.
Guanine <=> GMP. GMP + Diphosphate <=> Guanine + 5-Phospho-alpha-D-ribose 1-diphosphate (R01229, EC 2.4.2.22, 2.4.2.8). Catalysed by hypoxanthine phosphoribosyltransferase: hpt (E8L99_04325); xanthine phosphoribosyltransferase: E8L99_20460.
Xanthine <=> Xanthosine 5'-phosphate. Xanthosine 5'-phosphate + Diphosphate <=> Xanthine + 5-Phospho-alpha-D-ribose 1-diphosphate (R02142, EC 2.4.2.22, 2.4.2.8). Catalysed by hypoxanthine phosphoribosyltransferase: hpt; xanthine phosphoribosyltransferase: E8L99_20460.
Xanthosine 5'-phosphate <=> Xanthosine. Xanthosine 5'-phosphate + H2O <=> Xanthosine + Orthophosphate (R02719, EC 3.1.3.5). Catalysed by 5'-nucleotidase: E8L99_13380; 5'/3'-nucleotidase: surE.
Xanthosine <=> Xanthine. Xanthosine + Orthophosphate <=> Xanthine + alpha-D-Ribose 1-phosphate (R02297, EC 2.4.2.1). Catalysed by purine-nucleoside phosphorylase: E8L99_04820.
dGTP <=> dGMP. dGTP + H2O <=> dGMP + Diphosphate (R01855, EC 3.6.1.-). Catalysed by XTP/dITP diphosphohydrolase: E8L99_06255.
dGTP <=> Deoxyguanosine. dGTP + H2O <=> Deoxyguanosine + Triphosphate (R01856, EC 3.1.5.1). Catalysed by dGTPase: E8L99_16675.
Deoxyguanosine <=> dGMP. dGMP + H2O <=> Deoxyguanosine + Orthophosphate (R01968, EC 3.1.3.5, 3.1.3.89). Catalysed by 5'-nucleotidase: E8L99_13380; 5'/3'-nucleotidase: surE; 5'-nucleotidase: E8L99_12435.
Deoxyguanosine <=> Guanine. Deoxyguanosine + Orthophosphate <=> Guanine + 2-Deoxy-D-ribose 1-phosphate (R01969, EC 2.4.2.1). Catalysed by purine-nucleoside phosphorylase: E8L99_04820.
Dihydrofolate <=> Folate. Dihydrofolate + NAD+ <=> Folate + NADH + H+ (R02235, EC 1.5.1.3). Catalysed by dihydrofolate reductase: E8L99_09945.
Folate <=> Tetrahydrofolate. Tetrahydrofolate + 2 NAD+ <=> Folate + 2 NADH + 2 H+ (R00937, EC 1.5.1.3). Catalysed by dihydrofolate reductase: E8L99_09945.
Tetrahydrofolate <=> 10-Formyltetrahydrofolate. 10-Formyltetrahydrofolate + H2O <=> Formate + Tetrahydrofolate (R00944, EC 3.5.1.10). Catalysed by formyltetrahydrofolate deformylase: purU (E8L99_01325).
Folinic acid <=> 5,10-Methenyltetrahydrofolate. ATP + Folinic acid + H+ <=> ADP + Orthophosphate + 5,10-Methenyltetrahydrofolate (R02301, EC 6.3.3.2). Catalysed by 5-formyltetrahydrofolate cyclo-ligase: E8L99_11765.
Tetrahydrofolate <=> 10-Formyltetrahydrofolate. L-Methionyl-tRNA + 10-Formyltetrahydrofolate <=> Tetrahydrofolate + N-Formylmethionyl-tRNA (R03940, EC 2.1.2.9). Catalysed by methionyl-tRNA formyltransferase: E8L99_00505, E8L99_07060.
Tetrahydrofolate <=> 5,10-Methenyltetrahydrofolate. 5'-Phosphoribosylglycinamide + 5,10-Methenyltetrahydrofolate + H2O <=> 5'-Phosphoribosyl-N-formylglycinamide + Tetrahydrofolate (R04326, EC 2.1.2.2). Catalysed by phosphoribosylglycinamide formyltransferase 1: E8L99_15310.
Folate <=> Tetrahydrofolate. Tetrahydrofolate + 2 NADP+ <=> Folate + 2 NADPH + 2 H+ (R00940, EC 1.5.1.3). Catalysed by dihydrofolate reductase: E8L99_09945.
Dihydrofolate <=> Folate. Dihydrofolate + NADP+ <=> Folate + NADPH + H+ (R02236, EC 1.5.1.3). Catalysed by dihydrofolate reductase: E8L99_09945.
L-Methionine <=> Methanethiol. O-Acetyl-L-homoserine + Methanethiol <=> L-Methionine + Acetate (R00651, EC 2.5.1.49). Catalysed by O-acetylhomoserine (thiol)-lyase: E8L99_19145.
Thiosulfate <=> Sulfite. Thiosulfate + Cyanide ion <=> Sulfite + Thiocyanate (R01931, EC 2.8.1.1). Catalysed by thiosulfate/3-mercaptopyruvate sulfurtransferase: sseA.
AMP <=> Adenine. AMP + H2O <=> Adenine + D-Ribose 5-phosphate (R00182, EC 3.2.2.4). Catalysed by AMP nucleosidase: E8L99_08050.
Adenosine <=> Adenine. Adenosine + Orthophosphate <=> Adenine + alpha-D-Ribose 1-phosphate (R01561, EC 2.4.2.1). Catalysed by purine-nucleoside phosphorylase: E8L99_04820; purine-nucleoside/S-methyl-5'-thioadenosine phosphorylase / adenosine deaminase: pgeF.
AMP <=> Adenine. AMP + Diphosphate <=> Adenine + 5-Phospho-alpha-D-ribose 1-diphosphate (R00190, EC 2.4.2.7). Catalysed by adenine phosphoribosyltransferase: E8L99_22335.
ATP <=> AMP. ATP + H2O <=> AMP + Diphosphate (R00087, EC 3.6.1.9). Catalysed by nucleoside triphosphate diphosphatase: mazG.
ATP <=> 3',5'-Cyclic AMP. ATP <=> 3',5'-Cyclic AMP + Diphosphate (R00089, EC 4.6.1.1). Catalysed by adenylate cyclase: E8L99_02060, E8L99_06980, E8L99_09125.
3',5'-Cyclic AMP <=> AMP. 3',5'-Cyclic AMP + H2O <=> AMP (R00191, EC 3.1.4.53). Catalysed by 3',5'-cyclic-AMP phosphodiesterase: E8L99_09130, E8L99_19985.
dATP <=> dADP. dATP + Pyruvate <=> dADP + Phosphoenolpyruvate (R01138, EC 2.7.1.40). Catalysed by pyruvate kinase: pyk.
dADP <=> dAMP. ATP + dAMP <=> ADP + dADP (R01547, EC 2.7.4.3). Catalysed by adenylate kinase: E8L99_15935.
dAMP <=> Deoxyadenosine. dAMP + H2O <=> Deoxyadenosine + Orthophosphate (R02088, EC 3.1.3.5, 3.1.3.89). Catalysed by 5'-nucleotidase: E8L99_13380; 5'/3'-nucleotidase: surE; 5'-nucleotidase: E8L99_12435.
Deoxyadenosine <=> Adenine. Deoxyadenosine + Orthophosphate <=> Adenine + 2-Deoxy-D-ribose 1-phosphate (R02557, EC 2.4.2.1). Catalysed by purine-nucleoside phosphorylase: E8L99_04820.
Cob(II)yrinate a,c diamide <=> Cob(I)yrinate a,c diamide. 2 Cob(II)yrinate a,c diamide + Reduced FMN <=> 2 Cob(I)yrinate a,c diamide + FMN + 2 H+ (R05218, EC 1.16.8.-). Catalysed by cob(II)yrinic acid a,c-diamide reductase: E8L99_20620.
Cob(I)yrinate a,c diamide <=> Adenosyl cobyrinate a,c diamide. Cob(I)yrinate a,c diamide + ATP <=> Adenosyl cobyrinate a,c diamide + Triphosphate (R05220, EC 2.5.1.17). Catalysed by cob(I)alamin adenosyltransferase: E8L99_18605.
1-(5'-Phosphoribosyl)-5-amino-4-imidazolecarboxamide <=> 5-Amino-4-imidazolecarboxyamide. 1-(5'-Phosphoribosyl)-5-amino-4-imidazolecarboxamide + Diphosphate <=> 5-Amino-4-imidazolecarboxyamide + 5-Phospho-alpha-D-ribose 1-diphosphate (R04378, EC 2.4.2.7). Catalysed by adenine phosphoribosyltransferase: E8L99_22335.
Hypoxanthine <=> Adenine. Adenine + H2O <=> Hypoxanthine + Ammonia (R01244, EC 3.5.4.2). Catalysed by adenine deaminase: ade (E8L99_13285).
Hypoxanthine <=> Deoxyinosine. Deoxyinosine + Orthophosphate <=> Hypoxanthine + 2-Deoxy-D-ribose 1-phosphate (R02748, EC 2.4.2.1). Catalysed by purine-nucleoside phosphorylase: E8L99_04820.
IMP <=> Hypoxanthine. IMP + Diphosphate <=> Hypoxanthine + 5-Phospho-alpha-D-ribose 1-diphosphate (R01132, EC 2.4.2.8). Catalysed by hypoxanthine phosphoribosyltransferase: hpt.
Dimethylallyl diphosphate <=> tRNA containing 6-isopentenyladenosine. Dimethylallyl diphosphate + tRNA adenine <=> Diphosphate + tRNA containing 6-isopentenyladenosine (R01122, EC 2.5.1.75). Catalysed by tRNA dimethylallyltransferase: miaA (E8L99_13820).
3-Methyl-2-oxobutanoic acid <=> L-Valine. L-Valine + H2O + NAD+ <=> 3-Methyl-2-oxobutanoic acid + Ammonia + NADH + H+ (R01434, EC 1.4.1.9). Catalysed by leucine dehydrogenase: E8L99_06130.
(S)-3-Methyl-2-oxopentanoic acid <=> L-Isoleucine. L-Isoleucine + NAD+ + H2O <=> (S)-3-Methyl-2-oxopentanoic acid + Ammonia + NADH + H+ (R02196, EC 1.4.1.9). Catalysed by leucine dehydrogenase: E8L99_06130.
D-Fructose <=> D-Fructose 6-phosphate. ATP + D-Fructose <=> ADP + D-Fructose 6-phosphate (R00760, EC 2.7.1.4). Catalysed by fructokinase: E8L99_09030.
D-Fructose 1-phosphate <=> Glycerone phosphate. D-Fructose 1-phosphate <=> Glycerone phosphate + D-Glyceraldehyde (R02568, EC 4.1.2.13). Catalysed by fructose-bisphosphate aldolase, class II: E8L99_13785.
D-Mannose <=> D-Mannose 6-phosphate. Protein N(pi)-phospho-L-histidine + D-Mannose <=> Protein histidine + D-Mannose 6-phosphate (R02630, EC 2.7.1.191). Catalysed by mannose PTS system EIIA component: E8L99_08000.
alpha-D-Glucose <=> beta-D-Glucose (R01602, EC 5.1.3.3). Catalysed by aldose 1-epimerase: E8L99_19560.
CTP <=> CMP. CTP + H2O <=> CMP + Diphosphate (R00515, EC 3.6.1.9). Catalysed by nucleoside triphosphate diphosphatase: mazG.
CMP <=> Cytidine. CMP + H2O <=> Cytidine + Orthophosphate (R00511, EC 3.1.3.5). Catalysed by 5'-nucleotidase: E8L99_13380; 5'/3'-nucleotidase: surE.
Cytidine <=> Uridine. Cytidine + H2O <=> Uridine + Ammonia (R01878, EC 3.5.4.5). Catalysed by cytidine deaminase: cdd (E8L99_04815).
Uracil <=> Cytosine. Cytosine + H2O <=> Uracil + Ammonia (R00974, EC 3.5.4.1). Catalysed by cytosine/creatinine deaminase: E8L99_04020, E8L99_14380.
CDP <=> CMP. ATP + CMP <=> ADP + CDP (R00512, EC 2.7.4.25). Catalysed by CMP/dCMP kinase: E8L99_03335.
dCTP <=> dUTP. dCTP + H2O <=> dUTP + Ammonia (R02325, EC 3.5.4.13). Catalysed by dCTP deaminase: E8L99_11915.
dUDP <=> dUMP. ATP + dUMP <=> ADP + dUDP (R02098, EC 2.7.4.9). Catalysed by dTMP kinase: E8L99_17730.
L-Lysine <=> (3S)-3,6-Diaminohexanoate (R00461, EC 5.4.3.2). Catalysed by lysine 2,3-aminomutase: E8L99_03110.
D-Lysine <=> 6-Amino-2-oxohexanoate. D-Lysine + 2-Oxo acid <=> 6-Amino-2-oxohexanoate + D-Amino acid (R02851, EC 2.6.1.21). Catalysed by D-alanine transaminase: E8L99_17760.
Cadaverine <=> 5-Aminopentanal. Cadaverine + H2O + Oxygen <=> 5-Aminopentanal + Ammonia + Hydrogen peroxide (R06740, EC 1.4.3.21). Catalysed by primary-amine oxidase: E8L99_01560.
L-Serine <=> 5,10-Methylenetetrahydromethanopterin. L-Serine + 5,6,7,8-Tetrahydromethanopterin <=> 5,10-Methylenetetrahydromethanopterin + Glycine + H2O (R09099, EC 2.1.2.1). Catalysed by glycine hydroxymethyltransferase: E8L99_14280.
N-Acetyl-D-glucosamine <=> N-Acetyl-alpha-D-glucosamine 1-phosphate. N-Acetyl-D-glucosamine + ATP <=> N-Acetyl-alpha-D-glucosamine 1-phosphate + ADP (R08968, EC 2.7.1.162, 2.7.1.-). Catalysed by N-acetylmuramate 1-kinase: tsaE.
Chitobiose <=> N-Acetyl-D-glucosamine. Chitobiose + H2O <=> 2 N-Acetyl-D-glucosamine (R00022, EC 3.2.1.52). Catalysed by beta-N-acetylhexosaminidase: nagZ (E8L99_16690).
Uroporphyrinogen I <=> Coproporphyrinogen I. Uroporphyrinogen I <=> Coproporphyrinogen I + 4 CO2 (R04972, EC 4.1.1.37). Catalysed by uroporphyrinogen decarboxylase: E8L99_05580.
Heme <=> Heme O. Heme + H2O + trans,trans-Farnesyl diphosphate <=> Heme O + Diphosphate (R07411, EC 2.5.1.141). Catalysed by heme o synthase: E8L99_09670.
Heme O <=> Heme A. Heme O + H2O + 2 Acceptor <=> Heme A + 2 Reduced acceptor (R07412, EC 1.17.99.9). Catalysed by heme a synthase: E8L99_19150.

The pathway described above: Metabolic pathways - Phreatobacter aquaticus
KEGG pathway paqt01100
